Pathway: Styrene degradation - Serratia plymuthica 4Rx13
KEGG pathway srl00643
Organism: Serratia plymuthica 4Rx13 (Prokaryotes > Bacteria > Enterobacteria > Serratia)
Derived from the reference map by orthology, which does not show that the pathway is active here.
Class: Metabolism > Xenobiotics biodegradation and metabolism

Reactions
4-Maleylacetoacetate <=> 4-Fumarylacetoacetate (R03181, EC 5.2.1.2). Catalysed by maleylacetoacetate isomerase: SOD_c45070.
Phenylacetaldehyde => Phenylacetic acid. Phenylacetaldehyde + NAD+ + H2O <=> Phenylacetic acid + NADH + H+ (R02536, EC 1.2.1.39). Catalysed by phenylacetaldehyde dehydrogenase: feaB (SOD_c08390).
